AGORA2 Bifidobacterium pullorum DSM 20433: Valine, leucine, and isoleucine metabolism
Organism: Bifidobacterium pullorum DSM 20433
19 reactions and 10 genes.

1. (R)-2,3-Dihydroxy-3-methylpentanoate:NADP+ oxidoreductase (23DHMPO), EC 1.1.1.86
   (R)-2,3-Dihydroxy-3-methylpentanoate + Nicotinamide adenine dinucleotide phosphate <-> (R)-3-Hydroxy-3-methyl-2-oxopentanoate + proton + Nicotinamide adenine dinucleotide phosphate - reduced  (cytosol)
   Genes: OU11_RS08215 or OU11_RS08210

2. (S)-2-Aceto-2-hydroxybutanoate isomerase (2AHBUTI), EC 1.1.1.86, 5.4.99.3
   (S)-2-Aceto-2-hydroxybutanoate <-> (R)-3-Hydroxy-3-methyl-2-oxopentanoate  (cytosol)
   Genes: OU11_RS08215 or OU11_RS08210

3. dihydroxy-acid dehydratase (2,3-dihydroxy-3-methylbutanoate) (DHAD1), EC 4.2.1.9
   (R)-2,3-Dihydroxy-3-methylbutanoate -> 3-methyl-2-oxobutanoate + Water  (cytosol)
   Genes: OU11_RS00885

4. 3-methyl-2-oxobutanoate synthase (3MOBS), EC 2.3.3.13, 4.1.3.12
   3-Carboxy-3-hydroxy-4-methylpentanoate + Coenzyme A + proton <-> 3-methyl-2-oxobutanoate + Acetyl-CoA + Water  (cytosol)
   Genes: OU11_RS03085

5. Valine Transaminase (VALTA), EC 2.6.1.42, 2.6.1.6
   2-Oxoglutarate + L-valine <-> 3-methyl-2-oxobutanoate + L-glutamate  (cytosol)
   Genes: OU11_RS03855

6. Isoleucine Transaminase (ILETA), EC 2.6.1.42
   2-Oxoglutarate + L-isoleucine <-> 3-methyl-2-oxopentanoate + L-glutamate  (cytosol)
   Genes: OU11_RS03855

7. 2-oxoisovalerate dehydrogenase (acylating; 3-methyl-2-oxopentanoate) (OIVD3), EC 1.2.1.25
   3-methyl-2-oxopentanoate + Coenzyme A + Nicotinamide adenine dinucleotide -> 2-methylbutanoyl-CoA(4-) + Carbon dioxide + Nicotinamide adenine dinucleotide - reduced  (cytosol)

8. Leucine Transaminase (LEUTA), EC 2.6.1.42, 2.6.1.6, 2.6.1.67
   2-Oxoglutarate + L-leucine <-> 4-methyl-2-oxopentanoate + L-glutamate  (cytosol)
   Genes: OU11_RS03855

9. 2-oxoisovalerate dehydrogenase (acylating; 4-methyl-2-oxopentaoate) (OIVD1r), EC 1.2.1.25
   4-methyl-2-oxopentanoate + Coenzyme A + Nicotinamide adenine dinucleotide <-> Carbon dioxide + Isovaleryl-CoA + Nicotinamide adenine dinucleotide - reduced  (cytosol)

10. Dihydroxy-acid dehydratase (2,3-dihydroxy-3-methylpentanoate) (DHAD2), EC 4.2.1.9
   (R)-2,3-Dihydroxy-3-methylpentanoate -> 3-methyl-2-oxopentanoate + Water  (cytosol)
   Genes: OU11_RS00885

11. 3-isopropylmalate dehydrogenase (EC 1.1.1.85) (IPMDr)
   3-Carboxy-2-hydroxy-4-methylpentanoate + Nicotinamide adenine dinucleotide <-> 3-Carboxy-4-methyl-2-oxopentanoate + proton + Nicotinamide adenine dinucleotide - reduced  (cytosol)
   Genes: OU11_RS05140

12. 3-isopropylmalate dehydratase (IPPMIa), EC 4.2.1.33
   3-Carboxy-2-hydroxy-4-methylpentanoate <-> 2-Isopropylmaleate + Water  (cytosol)
   Genes: OU11_RS02895 or OU11_RS02900 or (OU11_RS02900 and OU11_RS02895)

13. 2-isopropylmalate hydratase (IPPMIb), EC 4.2.1.33
   2-Isopropylmaleate + Water <-> 3-Carboxy-3-hydroxy-4-methylpentanoate  (cytosol)
   Genes: OU11_RS02895 or OU11_RS02900 or (OU11_RS02900 and OU11_RS02895)

14. ketol-acid reductoisomerase (2,3-dihydroxy-3-methylbutanoate) (KARA1), EC 1.1.1.86
   (R)-2,3-Dihydroxy-3-methylbutanoate + Nicotinamide adenine dinucleotide phosphate <-> (S)-2-Acetolactate + proton + Nicotinamide adenine dinucleotide phosphate - reduced  (cytosol)
   Genes: OU11_RS08215 or OU11_RS08210

15. 2-Acetolactate pyruvate-lyase (carboxylating) (ACLS_b), EC 2.2.1.6
   (S)-2-Acetolactate + Thiamine diphosphate <-> Hydroxy ethyl Thiamin diphosphate + Pyruvate  (cytosol)
   Genes: OU11_RS02675 and OU11_RS02680

16. (S)-2-Aceto-2-hydroxybutanoate pyruvate-lyase (carboxylating) (ACHBPL), EC 2.2.1.6
   2-Oxobutanoate + Hydroxy ethyl Thiamin diphosphate <-> (S)-2-Aceto-2-hydroxybutanoate + Thiamine diphosphate  (cytosol)
   Genes: OU11_RS02675 and OU11_RS02680

17. pyruvatethiamin diphosphate acetaldehydetransferase (ACLS_a), EC 2.2.1.6
   proton + Pyruvate + Thiamine diphosphate -> Carbon dioxide + Hydroxy ethyl Thiamin diphosphate  (cytosol)
   Genes: OU11_RS02680 and OU11_RS02675

18. (S)-2-Acetolactate isomerase (ALACI), EC 5.4.99.3, 1.1.1.86
   (S)-2-Acetolactate <-> 2-Oxo-3-hydroxyisovalerate  (cytosol)
   Genes: OU11_RS08215 or OU11_RS08210

19. ketol-acid reductoisomerase (2,3-dihydroxy-3-methylbutanoate) (KARA3), EC 1.1.1.86
   (R)-2,3-Dihydroxy-3-methylbutanoate + Nicotinamide adenine dinucleotide phosphate <-> 2-Oxo-3-hydroxyisovalerate + proton + Nicotinamide adenine dinucleotide phosphate - reduced  (cytosol)
   Genes: OU11_RS08210 or OU11_RS08215

Genes: OU11_RS08215, OU11_RS08210, OU11_RS03085, OU11_RS02675, OU11_RS02680, OU11_RS00885, OU11_RS03855, OU11_RS05140, OU11_RS02895, OU11_RS02900